modelS (sulheim/iKS1317): Butanoate metabolism
Organism: Streptomyces coelicolor A3(2)
3 reactions and 12 genes.
The model file names no subsystems; reactions are grouped by the subsystem or pathway that their identifiers have in BiGG, VMH, KEGG or MetaCyc, so a group may be only a fragment of its pathway.

1. (R)-3-Hydroxybutanoate:NAD+ oxidoreductase (BDH), EC 1.1.1.30
   (R)-3-Hydroxybutanoate + Nicotinamide adenine dinucleotide ⇌ Acetoacetate + H+ + Nicotinamide adenine dinucleotide - reduced  (cytoplasm)
   Genes: 2SCG2.25c [SCO1012]
   KEGG R01361; MetaNetX MNXR82561

2. 3-hydroxybutyryl-CoA dehydrogenase (HBCO_nadp), EC 1.1.1.157
   (S)-3-Hydroxybutanoyl-CoA + Nicotinamide adenine dinucleotide phosphate → Acetoacetyl-CoA + H+ + Nicotinamide adenine dinucleotide phosphate - reduced  (cytoplasm)
   Genes: SCH69.04c [SCO3834] or 2SC6G5.29 [SCO5385] or SCBAC19F3.11 [SCO0984] or SCI35.13 [SCO1591] or SCBAC8D1.10c [SCO6297] or SC5F2A.15 [SCO6732] or SC6A5.38 [SCO6789]
   KEGG R01976; MetaNetX MNXR69539

3. HCO3 equilibration reaction (HCO3E), EC 4.2.1.1
   CO2 + H2O ⇌ H+ + Bicarbonate  (cytoplasm)
   Genes: SC4A10.26 [SCO2093] or SCH5.25 [SCO3562] or SCH35.03 [SCO3721] or SC9B1.02c [SCO6055]
   Rhea 10751; KEGG R10092; MetaNetX MNXR3490

Genes: 2SCG2.25c, SCH69.04c, 2SC6G5.29, SCBAC19F3.11, SCI35.13, SCBAC8D1.10c, SC5F2A.15, SC6A5.38, SC4A10.26, SCH5.25, SCH35.03, SC9B1.02c